AGORA 1.03 Clostridium difficile NAP08: Pyruvate metabolism
Organism: Clostridium difficile NAP08
17 reactions and 24 genes.

- Aminoacetaldehyde + H2O + NAD+ ⇌ Glycine + 2 H+ + NADH in the cytosol. aldehyde dehydrogenase (aminoacetaldehyde, nad[c]), encoded by 525259.3.peg.18.
- acetaldehyde + CoA + NAD+ ⇌ Acetyl-CoA + H+ + NADH in the cytosol. acetaldehyde dehydrogenase (acetylating) (EC 1.2.1.10), encoded by 525259.3.peg.1275 or 525259.3.peg.2000.
- Acetyl-CoA + Carboxybiotin-carboxyl-carrier protein → Holocarboxylase (biotin covalent bound to Lys residue of apoC) + Malonyl-CoA in the cytosol. Acetyl-CoA:carbon-dioxide ligase (ADP-forming), encoded by 525259.3.peg.318 and 525259.3.peg.319.
- Acetyl-CoA + CO2 + Reduced ferredoxin ⇌ CoA + Oxidized ferredoxin + H+ + pyruvate in the cytosol. Pyruvate-flavodoxin oxidoreductase (EC 1.2.7.-), encoded by 525259.3.peg.649.
- (R)-lactate + NAD+ ⇌ H+ + NADH + pyruvate in the cytosol. D-Lactate Dehydrogenase (EC 1.1.1.28), encoded by 525259.3.peg.2024.
- CoA + pyruvate → Acetyl-CoA + Formate in the cytosol. pyruvate formate lyase (EC 2.3.1.54), encoded by (525259.3.peg.1506 and 525259.3.peg.1507) or (525259.3.peg.1792 and 525259.3.peg.1793) or (525259.3.peg.2394 and 525259.3.peg.2395) or (525259.3.peg.3223 and 525259.3.peg.3225).
- Acetyl-CoA + phosphate ⇌ Acetyl phosphate + CoA in the cytosol. phosphotransacetylase (EC 2.3.1.8), no gene assigned.
- acetate + ATP ⇌ Acetyl phosphate + ADP in the cytosol. acetate kinase (EC 2.7.2.1, 2.7.2.15), encoded by 525259.3.peg.2556.
- D-Glyceraldehyde + H+ + NADH ⇌ Glycerol + NAD+ in the cytosol. alcohol dehydrogenase (glycerol) (EC 1.1.1.21, 1.1.1.72), encoded by 525259.3.peg.1234 or 525259.3.peg.1275 or 525259.3.peg.1338 or 525259.3.peg.1693 or 525259.3.peg.2000 or 525259.3.peg.350.
- 2 Ferricytochrome c + (S)-lactate → 2 Ferrocytochrome C + 2 H+ + pyruvate in the cytosol. L-Lactate dehydrogenase, irreversible, encoded by 525259.3.peg.60.
- (S)-lactate + Ubiquinone-8 → pyruvate + Ubiquinol-8 in the cytosol. L-Lactate dehydrogenase (ubiquinone) (EC 1.1.2.3), encoded by 525259.3.peg.60.
- (S)-lactate + Menaquinone 8 → Menaquinol 8 + pyruvate in the cytosol. L-Lactate dehydrogenase (menaquinone) (EC 1.1.2.3), encoded by 525259.3.peg.60.
- Dihydroxyacetone phosphate → methylglyoxal + phosphate in the cytosol. Methylglyoxal Synthase (EC 4.2.3.3), encoded by 525259.3.peg.2534.
- Reduced glutathione + methylglyoxal → (R)-S-lactoylglutathionate(1-) in the cytosol. Lactoylglutathione Lyase (EC 4.4.1.5), encoded by 525259.3.peg.2514.
- H2O + (R)-S-lactoylglutathionate(1-) → Reduced glutathione + H+ + (R)-lactate in the cytosol. Hydroxyacylglutathione Hydrolase (EC 3.1.2.6), encoded by 525259.3.peg.1436.
- 2 Ferricytochrome c + (R)-lactate → 2 Ferrocytochrome C + 2 H+ + pyruvate in the cytosol. D-Lactate dehydrogenase irreversible, encoded by 525259.3.peg.2024.
- (R)-lactate + Ubiquinone-8 → pyruvate + Ubiquinol-8 in the cytosol. D-lactate dehydrogenase, encoded by 525259.3.peg.2024.

Genes: 525259.3.peg.18, 525259.3.peg.1275, 525259.3.peg.2000, 525259.3.peg.318, 525259.3.peg.319, 525259.3.peg.2556, 525259.3.peg.1234, 525259.3.peg.1338, 525259.3.peg.1693, 525259.3.peg.350, 525259.3.peg.2024, 525259.3.peg.1436, 525259.3.peg.2514, 525259.3.peg.60, 525259.3.peg.2534, 525259.3.peg.1506, 525259.3.peg.1507, 525259.3.peg.1792, 525259.3.peg.1793, 525259.3.peg.2394, 525259.3.peg.2395, 525259.3.peg.3223, 525259.3.peg.3225, 525259.3.peg.649